One subsystem of Gut microbiome atlas model msp_0821, a genome-scale metabolic model of [Firmicutes] bacterium CAG:313 (metagenomic species pangenome msp_0821): 12 reactions.
The model file names no subsystems; reactions are grouped by the subsystem or pathway that their identifiers have in BiGG, VMH, KEGG or MetaCyc, so a group may be only a fragment of its pathway.

- NADH + H+ + D-Glyceraldehyde => NAD + Glycerol in the cytosol. Glycerol:NAD+ oxidoreductase (EC 1.1.1.1, 1.1.1.2, 1.1.1.21, 1.1.1.72), no gene assigned.
- ATP + Glycerol => ADP + Glycerol-3-phosphate in the cytosol. ATP:glycerol 3-phosphotransferase (EC 2.7.1.30), no gene assigned.
- Glycerol-3-phosphate + Acyl-CoA => CoA + 1-Acyl-sn-glycerol 3-phosphate in the cytosol. acyl-CoA:sn-glycerol-3-phosphate 1-O-acyltransferase (EC 2.3.1.15), no gene assigned.
- 1-Acyl-sn-glycerol 3-phosphate + Acyl-CoA => CoA + 1,2-diacyl-sn-glycerol 3-phosphate in the cytosol. 1-acylglycerol-3-phosphate O-acyltransferase (EC 2.3.1.51), no gene assigned.
- NADPH + H+ + D-Glyceraldehyde => NADP + Glycerol in the cytosol. Glycerol:NADP+ oxidoreductase (EC 1.1.1.1, 1.1.1.2, 1.1.1.21, 1.1.1.72), no gene assigned.
- H2O + DGDG => Galactose + MGDG in the cytosol. Digalactosyl-diacylglycerol galactohydrolase (EC 3.2.1.22), no gene assigned.
- H2O + Glyceride => Carboxylic acid + H+ + Glycerol in the cytosol. Glycerol-ester acylhydrolase (EC 3.1.1.23, 3.1.1.79), no gene assigned.
- ATP + 1,2-Diacyl-sn-glycerol => ADP + 1,2-diacyl-sn-glycerol 3-phosphate in the cytosol. ATP:1,2-diacylglycerol 3-phosphotransferase (EC 2.7.1.107), no gene assigned.
- H2O + 1,2-Diacyl-sn-glycerol => Carboxylic acid + H+ + Glyceride in the cytosol. 1,2-Diacyl-sn-glycerol acylhydrolase (EC 3.1.1.3, 3.1.1.79), no gene assigned.
- UDP-glucose + 1,2-Diacyl-sn-glycerol <=> UDP + Glcbeta1->3acyl2Gro in the cytosol. UDPglucose:1,2-diacylglycerol 3-D-glucosyltransferase (EC 2.4.1.157), no gene assigned.
- UDP-glucose + Glcbeta1->3acyl2Gro <=> UDP + Diglucosyl-diacylglycerol in the cytosol. Diglucosyl diacylglycerol synthase (EC 2.4.1.-), no gene assigned.
- Phosphatidylglycerol + Diglucosyl-diacylglycerol <=> 1,2-Diacyl-sn-glycerol + Glycerophosphoglycoglycerolipid in the cytosol. Phosphatidylglycerol:membrane-derived-oligosaccharide-D-glucose (EC 2.7.8.20), no gene assigned.

Subsystem: Glycerolipid metabolism